Inositol phosphate metabolism in Pseudomonas putida KT2440
Subsystem of RA2 (SystemsBioinformatics/pub-data), a genome-scale metabolic model of Pseudomonas putida KT2440. It holds 3 reactions and 3 genes.

- H2O + Inositol 1-phosphate → Orthophosphate + myo-Inositol in the system. 1D-myo-inositol 1-phosphate phosphohydrolase (EC 3.1.3.25), encoded by PP_0838 or PP_3157.
- H2O + myo-Inositol 4-phosphate ⇌ Orthophosphate + myo-Inositol in the system. 1D-myo-inositol 4-phosphate phosphohydrolase (EC 3.1.3.25), encoded by PP_0838 or PP_3157.
- NAD+ + 1D-chiro-Inositol ⇌ NADH + H+ + 1-Keto-D-chiro-inositol in the system. 1D-chiro-inositol:NAD+ oxidoreductase (EC 1.1.1.369), encoded by PP_2602.

Genes: PP_0838, PP_3157, PP_2602